Inositol phosphate metabolism in Streptococcus mutans B
Subsystem of AGORA2 Streptococcus mutans B, a genome-scale metabolic model of Streptococcus mutans B, version 2.01. It holds 6 reactions and 6 genes.

1. ATP:1D-Myo-Inositol-1, 3, 4, 6-Tetrakisphosphate 5-Phosphotransferase (HMR_6568), EC 2.7.1.140
   ATP + myo-inositol 1,3,4,6-tetrakisphosphate(8-) => ADP + proton + myo-inositol 1,3,4,5,6-pentakisphosphate(10-)  (cytosol)
   Genes: SMU95_RS03665 or SMU95_RS06705 or WP_002277662.1

2. myo-Inositol-hexakisphosphate 6-phosphohydrolase (MINOHPPH)
   Water + myo-inositol hexakisphosphate(12-) <=> myo-inositol 1,3,4,5,6-pentakisphosphate(10-) + hydrogenphosphate  (cytosol)
   Genes: SMU95_RS04330

3. Myo-Inositol 1-Phosphatase (MI1PP), EC 3.1.3.25
   Water + 1D-myo-inositol 1-phosphate(2-) => myo-inositol + hydrogenphosphate  (cytosol)
   Genes: SMU95_RS02460

4. Myo-Inositol 3-Phosphatase (MI3PP), EC 3.1.3.25
   Water + 1D-myo-inositol 3-phosphate(2-) => myo-inositol + hydrogenphosphate  (cytosol)
   Genes: SMU95_RS02460

5. Myo-Inositol 4-Phosphatase (MI4PP), EC 3.1.3.25
   Water + 1D-myo-inositol 4-phosphate(2-) => myo-inositol + hydrogenphosphate  (cytosol)
   Genes: SMU95_RS02460

6. ATP:1-phosphatidyl-1D-myo-inositol-4-phosphate 5-phosphotransferase (PMIPPT)
   ATP + 1-phosphatidyl-1D-myo-inositol 4-phosphate(3-) <=> ADP + proton + phosphatidylinositol 4,5-bisphosphate  (cytosol)
   Genes: I6L88_RS05300